Propanoate metabolism in [Clostridium] sp. L2-50 (metagenomic species pangenome msp_0223)
Subsystem of Gut microbiome atlas model msp_0223, a genome-scale metabolic model of [Clostridium] sp. L2-50 (metagenomic species pangenome msp_0223). It holds 11 reactions.
The model file names no subsystems; reactions are grouped by the subsystem or pathway that their identifiers have in BiGG, VMH, KEGG or MetaCyc, so a group may be only a fragment of its pathway.

1. Propinol adenylate:CoA ligase (AMP-forming), EC 6.2.1.1, 6.2.1.17
   CoA + Propionyladenylate => AMP + Propionyl-CoA  (cytosol)

2. acetyl-CoA:phosphate acetyltransferase, EC 2.3.1.8
   Phosphate + H+ + Propionyl-CoA <=> CoA + Propionyl phosphate  (cytosol)

3. ATP:acetate phosphotransferase, EC 2.7.2.1, 2.7.2.15
   ADP + Propionyl phosphate => ATP + H+ + Propionate  (cytosol)

4. 2-oxobutanoate:ferredoxin 2-oxidoreductase (CoA-propanoylating), EC 1.2.7.1, 1.2.7.2
   CoA + 2-Oxobutyrate + 2 Oxidizedferredoxin <=> CO2 + 2 H+ + Propionyl-CoA + 2 Reducedferredoxin  (cytosol)

5. Glycerone-phosphate phospho-lyase, EC 4.2.3.3
   Glycerone-phosphate => Phosphate + H+ + 2-Oxopropanal  (cytosol)

6. Propanoate:CoA ligase (AMP-forming), EC 6.2.1.1, 6.2.1.17
   PPi + Propionyladenylate => ATP + H+ + Propionate  (cytosol)

7. Acetoacetyl-CoA:acetate CoA-transferase, EC 2.8.3.8
   Acetate + Acetoacetyl-CoA <=> Acetyl-CoA + Acetoacetate  (cytosol)

8. Propane-1,2-diol:NAD+ oxidoreductase, EC 1.1.1.77
   NADH + H+ + L-Lactaldehyde => NAD + 1,2-Propanediol  (cytosol)

9. Propane-1,3-diol:NAD+ 1-oxidoreductase, EC 1.1.1.202
   NADH + H+ + Propanal => NAD + Optal  (cytosol)

10. Lactoyl-CoA hydro-lyase, EC 4.2.1.54
   Lactoyl-CoA <=> H2O + Acrylyl-CoA  (cytosol)

11. Acetyl-CoA:formate C-acetyltransferase, EC 2.3.1.54
   CoA + 2-Oxobutyrate => Formate + Propionyl-CoA  (cytosol)